# Cardiolipin Biosynthesis CL(i-16:0/i-16:0/a-17:0/a-17:0) (PW546387)

Organism: Mus musculus
Category: Metabolic
Propagated by homology from PW467220

## Summary
Cardiolipin (CL) is an important component of the inner mitochondrial membrane where it constitutes about 20% of the total lipid composition. It is essential for the optimal function of numerous enzymes that are involved in mitochondrial energy metabolism (Wikipedia). Cardiolipin biosynthesis occurs mainly in the mitochondria, but there also exists an alternative synthesis route for CDP-diacylglycerol that takes place in the endoplasmic reticulum. This second route may supplement this pathway. All membrane-localized enzymes are coloured dark green in the image. First, dihydroxyacetone phosphate (or glycerone phosphate) from glycolysis is used by the cytosolic enzyme glycerol-3-phosphate dehydrogenase [NAD(+)] to synthesize sn-glycerol 3-phosphate. Second, the mitochondrial outer membrane enzyme glycerol-3-phosphate acyltransferase esterifies an acyl-group to the sn-1 position of sn-glycerol 3-phosphate to form 1-acyl-sn-glycerol 3-phosphate (lysophosphatidic acid or LPA). Third, the enzyme 1-acyl-sn-glycerol-3-phosphate acyltransferase converts LPA into phosphatidic acid (PA or 1,2-diacyl-sn-glycerol 3-phosphate) by esterifying an acyl-group to the sn-2 position of the glycerol backbone. PA is then transferred to the inner mitochondrial membrane to continue cardiolipin synthesis. Fourth, magnesium-dependent phosphatidate cytidylyltransferase catalyzes the conversion of PA into CDP-diacylglycerol. Fifth, CDP-diacylglycerol--glycerol-3-phosphate 3-phosphatidyltransferase synthesizes phosphatidylglycerophosphate (PGP). Sixth, phosphatidylglycerophosphatase and protein-tyrosine phosphatase dephosphorylates PGP to form phosphatidylglycerol (PG). Last, cardiolipin synthase catalyzes the synthesis of cardiolipin by transferring a phosphatidyl group from a second CDP-diacylglycerol to PG. It requires a divalent metal cation cofactor.

## Proteins
Glycerol-3-phosphate dehydrogenase [NAD(+)], cytoplasmic (Gpd1, P13707); Glycerol-3-phosphate dehydrogenase [NAD(+)], cytoplasmic (Gpd1, Q5DTS5); 1-Acyl-sn-glycerol-3-phosphate acyltransferase epsilon (Agpat5, Q9D1E8); 1-acyl-sn-glycerol-3-phosphate acyltransferase epsilon (Agpat5, Q8CGN6); Phosphatidate cytidylyltransferase 2 (Cds2, Q99L43); Phosphatidate cytidylyltransferase 2 (Cds2, Q6NSU1); CDP-diacylglycerol--glycerol-3-phosphate 3-phosphatidyltransferase, mitochondrial (Pgs1, Q8BHF7); CDP-diacylglycerol--glycerol-3-phosphate 3-phosphatidyltransferase, mitochondrial (Pgs1, Q8R4R7); Phosphatidylglycerophosphatase and protein-tyrosine phosphatase 1 (Ptpmt1, Q66GT5); Phosphatidylglycerophosphatase and protein-tyrosine phosphatase 1 (Ptpmt1, Q9D622); Glycerol-3-phosphate acyltransferase; Cardiolipin synthase

## Genes in the diagram
Gpam, Crls1

## Metabolites
CDP-DG(a-17:0/a-17:0); CDP-DG(i-16:0/i-16:0); Coenzyme A; Cytidine monophosphate; Cytidine triphosphate; Dihydroxyacetone phosphate; Glycerol 3-phosphate; Hydrogen Ion; Isohexadecanoyl-CoA; NAD; NADH; PG(16:0/16:0); Phosphate; Pyrophosphate; Water

## Reactions among these elements
1. Dihydroxyacetone phosphate + NADH => Glycerol 3-phosphate + NAD; catalyst: Glycerol-3-phosphate dehydrogenase [NAD(+)], cytoplasmic (Gpd1)